TCA cycle VII (acetate-producers) in Roseibium suaedae
Subsystem of Roseibium_suaedae (AuReMe/HoloInteract), a genome-scale metabolic model of Roseibium suaedae. It holds 3 reactions and 6 genes.

- acetyl-CoA + H2O + oxaloacetate → citrate + coenzyme A + H+ in the cytosol. citrate synthase, encoded by (BUA94_RS21825) or (BUA94_RS16490).
- (S)-malate ⇌ fumarate + H2O in the cytosol. class II fumarate hydratase, encoded by (BUA94_RS06690) or (BUA94_RS12575).
- D-threo-isocitrate + NADP+ ⇌ 2-oxoglutarate + CO2 + NADPH in the cytosol. NADP-dependent isocitrate dehydrogenase, encoded by (BUA94_RS09395) or (BUA94_RS09365).